MGYG000316747.gff (ParkinsonLab/ChickenGIT_modeling): L-homocysteine biosynthesis
Organism: an organism or community that the file does not name
3 reactions and 2 genes.

- MTTL + O-Acetyl-L-homoserine → H+ + L-Methionine + Acetate in the cytosol. O-acetyl-L-homoserine:methanethiol 3-amino-3-carboxypropyltransferase (EC 2.5.1.49), encoded by MGYG000316747_2_71412_70162.
- O-Acetyl-L-homoserine + H2S → Acetate + Homocysteine in the cytosol. O-acetyl-L-homoserine:hydrogen sulfide S-(3-amino-3-carboxypropyl)transferase (EC 2.5.1.49), encoded by MGYG000316747_2_71412_70162.
- O-Acetyl-L-serine + H2S2O3 + trdrd → H+ + Acetate + L-Cysteine + Sulfite + trdox in the cytosol. O3-acetyl-L-serine:thiosulfate 2-amino-2-carboxyethyltransferase (reducing, L-cysteine-forming) (EC 2.5.1.49), encoded by MGYG000316747_28_14173_13256 or MGYG000316747_2_71412_70162.